AGORA2 Escherichia coli DH1: Squalene and cholesterol synthesis
Organism: Escherichia coli DH1
4 reactions and 6 genes.

- (R)-5-Diphosphomevalonate + ATP -> ADP + CO2 + Isopentenyl diphosphate + phosphate in the cytosol. Diphosphomevalonate Decarboxylase, Cytosol, encoded by WP_000137657.1. MetaNetX MNXR68753.
- Isopentenyl diphosphate <-> Dimethylallyl diphosphate in the cytosol. Isopentenyl-Diphosphate D-Isomerase (EC 5.3.3.2), encoded by WP_001192820.1 or ECDH1ME8569_RS14850. Rhea 23287; KEGG R01123; MetaNetX MNXR100796.
- Farnesyl diphosphate <-> alpha-Farnesene + Diphosphate in the cytosol. (2E,6E)-farnesyl-diphosphate diphosphate-lyase(alpha-farnesene-forming), encoded by ECDH1ME8569_RS12025 or WP_001333535.1.
- ATP + (R)-mevalonate -> (R)-5-phosphonatomevalonate(3-) + ADP + H+ in the cytosol. Mevalonate Kinase (ATP) Cytosol, encoded by WP_001219309.1. MetaNetX MNXR3507.